A KEGG organism pathway
Organism: Campylobacter jejuni subsp. jejuni 00-6200 (Prokaryotes > Bacteria > Campylobacterota > Campylobacter)
Derived from the reference map by orthology, which does not show that the pathway is active here.

Reactions
  L-Glutamate => L-Glutamyl 5-phosphate. ATP + L-Glutamate <=> ADP + L-Glutamyl 5-phosphate (R00239, EC 2.7.2.11). Catalysed by glutamate 5-kinase: PJ18_00495.
  L-Glutamyl 5-phosphate => L-Glutamate 5-semialdehyde. L-Glutamate 5-semialdehyde + Orthophosphate + NADP+ <=> L-Glutamyl 5-phosphate + NADPH + H+ (R03313, EC 1.2.1.41). Catalysed by glutamate-5-semialdehyde dehydrogenase: PJ18_02775.

Name of this pathway: Carbapenem biosynthesis - Campylobacter jejuni subsp. jejuni 00-6200
KEGG pathway cjw00332
Class: Metabolism > Biosynthesis of other secondary metabolites
